Cardiolipin Biosynthesis CL(i-13:0/a-17:0/i-22:0/i-21:0) (SMP0056213, PW057131)

Organism: Homo sapiens
Category: Disease

Reactions
1. NADH + Dihydroxyacetone phosphate + Hydrogen Ion => NAD + Glycerol 3-phosphate; enzyme: Glycerol-3-phosphate dehydrogenase [NAD(+)], cytoplasmic (GPD1)
2. Isotridecanoyl-CoA + Glycerol 3-phosphate => Coenzyme A + LPA(i-13:0/0:0); enzyme: Glycerol-3-phosphate acyltransferase 1, mitochondrial (GPAM)
3. Anteisoheptadecanoyl-CoA + LPA(i-13:0/0:0) => Coenzyme A + PA(i-13:0/a-17:0); enzyme: 1-acyl-sn-glycerol-3-phosphate acyltransferase epsilon (AGPAT5)
4. Cytidine triphosphate + PA(i-13:0/a-17:0) => CDP-DG(i-13:0/a-17:0) + Pyrophosphate; enzyme: Phosphatidate cytidylyltransferase 2 (CDS2); EC 2.7.7.41
5. CDP-DG(i-13:0/a-17:0) + Glycerol 3-phosphate => Cytidine monophosphate + PGP(i-13:0/a-17:0); enzyme: CDP-diacylglycerol--glycerol-3-phosphate 3-phosphatidyltransferase, mitochondrial (PGS1); EC 2.7.8.5
6. Water + PGP(i-13:0/a-17:0) => PG(i-13:0/a-17:0) + Phosphate; enzyme: Phosphatidylglycerophosphatase and protein-tyrosine phosphatase 1 (PTPMT1)
7. PG(i-13:0/a-17:0) + CDP-DG(i-22:0/i-21:0) => Cytidine monophosphate + CL(i-13:0/a-17:0/i-22:0/i-21:0); enzyme: Cardiolipin synthase (CRLS1)

Linked pathways
Glycolysis via Dihydroxyacetone phosphate

Proteins
Phosphatidate cytidylyltransferase 2 (CDS2, O95674); Cardiolipin synthase (CRLS1, Q9UJA2); CDP-diacylglycerol--glycerol-3-phosphate 3-phosphatidyltransferase, mitochondrial (PGS1, Q32NB8); Glycerol-3-phosphate acyltransferase 1, mitochondrial (GPAM, Q9HCL2); Glycerol-3-phosphate dehydrogenase [NAD(+)], cytoplasmic (GPD1, P21695); Phosphatidylglycerophosphatase and protein-tyrosine phosphatase 1 (PTPMT1, Q8WUK0); 1-acyl-sn-glycerol-3-phosphate acyltransferase epsilon (AGPAT5, Q9NUQ2)

Metabolites
Anteisoheptadecanoyl-CoA; CDP-DG(i-13:0/a-17:0); CDP-DG(i-22:0/i-21:0); CL(i-13:0/a-17:0/i-22:0/i-21:0); Coenzyme A; Cytidine monophosphate; Cytidine triphosphate; Dihydroxyacetone phosphate; Glycerol 3-phosphate; Hydrogen Ion; Isotridecanoyl-CoA; LPA(i-13:0/0:0); NAD; NADH; PA(i-13:0/a-17:0); PG(i-13:0/a-17:0); PGP(i-13:0/a-17:0); Phosphate; Pyrophosphate; Water

Description
Cardiolipin (CL) is an important component of the inner mitochondrial membrane where it constitutes about 20% of the total lipid composition. It is essential for the optimal function of numerous enzymes that are involved in mitochondrial energy metabolism. (Wikipedia) Cardiolipin biosynthesis occurs mainly in the mitochondria, but there also exists an alternative synthesis route for CDP-diacylglycerol that takes place in the endoplasmic reticulum. This second route may supplement this pathway. All membrane-localized enzymes are coloured dark green in the image. First, dihydroxyacetone phosphate (or glycerone phosphate) from glycolysis is used by the cytosolic enzyme glycerol-3-phosphate dehydrogenase [NAD(+)] to synthesize sn-glycerol 3-phosphate. Second, the mitochondrial outer membrane enzyme glycerol-3-phosphate acyltransferase esterifies an acyl-group to the sn-1 position of sn-glycerol 3-phosphate to form 1-acyl-sn-glycerol 3-phosphate (lysophosphatidic acid or LPA). Third, the enzyme 1-acyl-sn-glycerol-3-phosphate acyltransferase converts LPA into phosphatidic acid (PA or 1,2-diacyl-sn-glycerol 3-phosphate) by esterifying an acyl-group to the sn-2 position of the glycerol backbone. PA is then transferred to the inner mitochondrial membrane to continue cardiolipin synthesis. Fourth, magnesium-dependent phosphatidate cytidylyltransferase catalyzes the conversion of PA into CDP-diacylglycerol. Fifth, CDP-diacylglycerol--glycerol-3-phosphate 3-phosphatidyltransferase synthesizes phosphatidylglycerophosphate (PGP). Sixth, phosphatidylglycerophosphatase and protein-tyrosine phosphatase dephosphorylates PGP to form phosphatidylglycerol (PG). Last, cardiolipin synthase catalyzes the synthesis of cardiolipin by transferring a phosphatidyl group from a second CDP-diacylglycerol to PG. It requires a divalent metal cation cofactor. Newly synthesized cardiolipins undergo remodeling, a process carried out by the enzyme tafazzin. A mutated tafazzin gene disrupts this post-synthetic remodeling and causes Barth syndrome (BTHS), an X-linked human disease (PMID: 16973164). BTHS patients seem to lack acyl specificity and consequently, many potential cardiolipin species can exist (PMID: 16226238).

References
PMID 16678169, PMID 21173190, PMID 22409430, PMID 18238778, PMID 16460752, PMID 24549054, PMID 7772607, PMID 14702039, PMID 17974005